AGORA 1.03 Trabulsiella guamensis ATCC 49490: Citric acid cycle
Organism: Trabulsiella guamensis ATCC 49490
23 reactions and 26 genes.

1. Aconitase, EC 4.2.1.3
   Citrate ⇌ Isocitrate  (cytosol)
   Genes: g.244739.CDS.715 and unknown gene and g.244739.CDS.715 and g.244739.CDS.1713 and unknown gene

2. aconitase (half-reaction B, Isocitrate hydro-lyase), EC 4.2.1.3
   cis-Aconitate + H2O ⇌ Isocitrate  (cytosol)
   Genes: g.244739.CDS.1713 or (g.244739.CDS.715 and g.244739.CDS.715)

3. Isocitrate lyase, EC 4.1.3.1
   Isocitrate → glyoxylate + Succinate  (cytosol)
   Genes: g.244739.CDS.2591

4. succinate dehydrogenase, EC 1.3.5.1
   FAD + Succinate ⇌ FADH2 + Fumarate  (cytosol)
   Genes: g.244739.CDS.3475 or g.244739.CDS.3504 or ((g.244739.CDS.3308 or g.244739.CDS.2041) and unknown gene and (g.244739.CDS.2626 or g.244739.CDS.3184)) or g.244739.CDS.2876 or g.244739.CDS.2279

5. fumarate reductase
   Fumarate + Menaquinol 8 → Menaquinone 8 + Succinate  (cytosol)
   Genes: (g.244739.CDS.2041 or g.244739.CDS.3308) or (g.244739.CDS.2279 and g.244739.CDS.3504 and unknown gene and g.244739.CDS.3475 and g.244739.CDS.2876 and unknown gene) or ((g.244739.CDS.2626 or g.244739.CDS.3184) and (g.244739.CDS.3308 or g.244739.CDS.2041))

6. Malate dehydrogenase (menaquinone 8 as acceptor)
   (S)-malate(2-) + Menaquinone 8 → Menaquinol 8 + Oxaloacetate  (cytosol)
   Genes: g.244739.CDS.1765 or g.244739.CDS.687

7. Malate Dehydrogenase, EC 1.1.1.299, 1.1.1.37
   (S)-malate(2-) + NAD+ ⇌ H+ + NADH + Oxaloacetate  (cytosol)
   Genes: g.244739.CDS.3057 or g.244739.CDS.3057

8. ITP oxaloacetate carboxy lyase adding ITP phosphoenolpyruvate forming, irreversible
   ITP(3-) + Oxaloacetate → CO2 + IDP(3-) + Phosphoenolpyruvate  (cytosol)
   Genes: g.244739.CDS.3575

9. Oxaloacetate synthase, reversible
   Citrate + CoA + H+ ⇌ Acetyl-CoA + H2O + Oxaloacetate  (cytosol)
   Genes: g.244739.CDS.3341 or g.244739.CDS.1075

10. phosphoenolpyruvate carboxykinase, EC 4.1.1.49
   ATP + Oxaloacetate → ADP + CO2 + Phosphoenolpyruvate  (cytosol)
   Genes: g.244739.CDS.3706

11. succinate dehydrogenase (irreversible)
   Ubiquinone-8 + Succinate → Fumarate + Ubiquinol-8  (cytosol)
   Genes: (g.244739.CDS.2041 or g.244739.CDS.3308) or (unknown gene and g.244739.CDS.3475 and g.244739.CDS.2876 and g.244739.CDS.2279 and g.244739.CDS.3504 and unknown gene) or ((g.244739.CDS.2626 or g.244739.CDS.3184) and (g.244739.CDS.2041 or g.244739.CDS.3308))

12. fumarate reductase, EC 1.3.99.1
   2-Demethylmenaquinol 8 + Fumarate → 2-Demethylmenaquinone 8 + Succinate  (cytosol)
   Genes: (g.244739.CDS.3308 or g.244739.CDS.2041) or (g.244739.CDS.2279 and g.244739.CDS.3504 and unknown genes and g.244739.CDS.3475 and g.244739.CDS.2876) or ((g.244739.CDS.3184 or g.244739.CDS.2626) and (g.244739.CDS.3308 or g.244739.CDS.2041))

13. succinyl-CoA synthetase (ADP-forming), EC 6.2.1.5
   ATP + CoA + Succinate ⇌ ADP + phosphate + Succinyl-CoA  (cytosol)
   Genes: g.244739.CDS.3739 and g.244739.CDS.3864

14. succinyl-CoA:enzyme N6-(dihydrolipoyl)lysine S-succinyltransferase, irreversible
   dihydrolipoamide + Succinyl-CoA → S-Succinyldihydrolipoamide + CoA  (cytosol)
   Genes: g.244739.CDS.3519

15. 3-Carboxy-1-hydroxypropyl-ThPP:lipoamide
   3-Carboxy-1-hydroxypropyl-ThPP + lipoamide ⇌ S-Succinyldihydrolipoamide + Thiamine diphosphate  (cytosol)
   Genes: g.244739.CDS.3030

16. 2-oxoglutarate dehydrogenase
   2-Oxoglutarate + H+ + Thiamine diphosphate → 3-Carboxy-1-hydroxypropyl-ThPP + CO2  (cytosol)
   Genes: g.244739.CDS.3030

17. fumarate reductase
   Fumarate + Ubiquinol-8 → Ubiquinone-8 + Succinate  (cytosol)

18. Fumarase, EC 4.2.1.2
   Fumarate + H2O ⇌ (S)-malate(2-)  (cytosol)
   Genes: g.244739.CDS.4148 or g.244739.CDS.362

19. (S)-Malate:FAD oxidoreductase, irreversible
   FAD + (S)-malate(2-) → FADH2 + Oxaloacetate  (cytosol)
   Genes: g.244739.CDS.687 or g.244739.CDS.1765

20. Malate dehydrogenase (ubiquinone 8 as acceptor)
   (S)-malate(2-) + Ubiquinone-8 → Oxaloacetate + Ubiquinol-8  (cytosol)
   Genes: g.244739.CDS.687 or g.244739.CDS.1765

21. malic enzyme (NAD), EC 1.1.1.38, 1.1.1.39
   (S)-malate(2-) + NAD+ → CO2 + NADH + pyruvate  (cytosol)
   Genes: g.244739.CDS.855 or g.244739.CDS.2501

22. aconitase (half-reaction A, Citrate hydro-lyase), EC 4.2.1.3
   Citrate ⇌ cis-Aconitate + H2O  (cytosol)
   Genes: g.244739.CDS.1713 or (g.244739.CDS.715 and g.244739.CDS.715)

23. succinate dehyrdogenase
   FADH2 + Ubiquinone-8 ⇌ FAD + Ubiquinol-8  (cytosol)
   Genes: ((g.244739.CDS.3308 or g.244739.CDS.2041) and (g.244739.CDS.3184 or g.244739.CDS.2626)) or g.244739.CDS.3475 or g.244739.CDS.3504

Genes: g.244739.CDS.3030, g.244739.CDS.715, g.244739.CDS.1713, g.244739.CDS.2041, g.244739.CDS.3308, g.244739.CDS.2279, g.244739.CDS.3504, g.244739.CDS.3475, g.244739.CDS.2876, g.244739.CDS.2626, g.244739.CDS.3184, g.244739.CDS.4148, g.244739.CDS.362, g.244739.CDS.2591, g.244739.CDS.687, g.244739.CDS.1765, g.244739.CDS.3057, g.244739.CDS.855, g.244739.CDS.2501, g.244739.CDS.3575, g.244739.CDS.3341, g.244739.CDS.1075, g.244739.CDS.3706, g.244739.CDS.3739, g.244739.CDS.3864, g.244739.CDS.3519